chitin derivatives degradation in an organism or community that the file does not name
Subsystem of BL (cumbof/muODE), a genome-scale metabolic model of an organism or community that the file does not name. It holds 3 reactions and 3 genes.

1. ATP:D-glucosamine 6-phosphotransferase (rxn01439_c0), EC 2.7.1.1, 2.7.1.2
   ATP + GLUM -> H+ + ADP + D-Glucosamine phosphate  (cytosol)
   Genes: CP001095_1_563 or CP001095_1_726
   KEGG R01961; MetaNetX MNXR100613

2. D-glucosamine-6-phosphate aminohydrolase (ketol isomerizing) (rxn00552_c0), EC 3.5.99.6
   H2O + D-Glucosamine phosphate -> NH3 + D-fructose-6-phosphate  (cytosol)
   Genes: CP001095_1_881
   KEGG R00765; MetaNetX MNXR99905

3. D-glucosamine-6-phosphate aminohydrolase (ketol isomerizing) (rxn15061_c0), EC 3.5.99.6
   H2O + D-Glucosamine phosphate -> NH3 + 6-O-phosphonato-beta-D-fructofuranose  (cytosol)
   Genes: CP001095_1_881